AGORA2 Streptococcus mutans TCI 123: Glutamate metabolism
Organism: Streptococcus mutans TCI 123
6 reactions and 11 genes.

- D-Glutamate <=> 5-Oxo-D-proline + H2O in the cytosol. D-Glutamate hydro-lyase (cyclizing), encoded by K73_RS0103530 or pheA.
- D-Glutamate <=> L-glutamate in the cytosol. glutamate racemase (EC 5.1.1.3), encoded by (K73_RS0107740 or racE) or I6L88_RS05240.
- ATP + L-glutamate + H+ <=> ADP + L-Glutamyl 1-phosphate in the cytosol. ATP:L-glutamate 1-phosphotransferase, encoded by WP_002262488.1 or K73_RS0101630.
- ATP + L-glutamate + Ammonium => ADP + L-glutamine + H+ + phosphate in the cytosol. Glutamine Synthetase (EC 6.3.1.2), encoded by K73_RS0101645.
- 2 L-glutamate + NADP+ <=> 2-Oxoglutarate + L-glutamine + H+ + NADPH in the cytosol. L-Glutamate:NADP+ oxidoreductase (transaminating) (EC 1.4.1.13), encoded by unknown gene and (K73_RS0101655 or K73_RS0101650).
- L-glutamate + H2O + NADP+ <=> 2-Oxoglutarate + H+ + NADPH + Ammonium in the cytosol. glutamate dehydrogenase (NADP) (EC 1.4.1.4), encoded by K73_RS0104090.